One subsystem of AzH1_transposed_filled_constrained (YahyaFarooqi/AntiGEM), a genome-scale metabolic model of Bacillus subtilis subsp. subtilis str. 168: 4 reactions and 4 genes.
The model file names no subsystems; reactions are grouped by the subsystem or pathway that their identifiers have in BiGG, VMH, KEGG or MetaCyc, so a group may be only a fragment of its pathway.

- 3-Phospho-D-glycerate + NAD+ → 3-Phosphohydroxypyruvate + H+ + NADH in the cytosol. Phosphoglycerate dehydrogenase (EC 1.1.1.95), encoded by serA [BSU23070].
- 3-Phosphohydroxypyruvate + L-Glutamate → 2-Oxoglutarate + O-Phospho-L-serine in the cytosol. Phosphoserine transaminase (EC 2.6.1.52), encoded by serC [BSU10020].
- H2O + O-Phospho-L-serine → Phosphate + L-Serine in the cytosol. Phosphoserine phosphatase (L-serine) (EC 3.1.3.3), encoded by rsbX [BSU04740].
- L-Serine + 5,6,7,8-Tetrahydrofolate → Glycine + H2O + 5,10-Methylenetetrahydrofolate in the cytosol. Glycine hydroxymethyltransferase, reversible (EC 2.1.2.1), encoded by glyA [BSU36900].

Subsystem: Glycine and Serine Metabolism